# Peptidoglycan biosynthesis - Sphingobium sp. YG1
KEGG pathway spyg00550
Organism: Sphingobium sp. YG1 (Prokaryotes > Bacteria > Alphaproteobacteria > Sphingobium)
Derived from the reference map by orthology, which does not show that the pathway is active here.
Class: Metabolism > Glycan biosynthesis and metabolism

Reactions
UDP-N-acetyl-alpha-D-glucosamine => UDP-N-acetyl-3-(1-carboxyvinyl)-D-glucosamine. Phosphoenolpyruvate + UDP-N-acetyl-alpha-D-glucosamine <=> UDP-N-acetyl-3-(1-carboxyvinyl)-D-glucosamine + Orthophosphate (R00660, EC 2.5.1.7). Catalysed by UDP-N-acetylglucosamine 1-carboxyvinyltransferase: YGS_C1P2042.
UDP-N-acetyl-3-(1-carboxyvinyl)-D-glucosamine => UDP-N-acetylmuramate. UDP-N-acetylmuramate + NAD+ <=> UDP-N-acetyl-3-(1-carboxyvinyl)-D-glucosamine + NADH + H+ (R03191, EC 1.3.1.98). Catalysed by UDP-N-acetylmuramate dehydrogenase: YGS_C1P1715.
UDP-N-acetylmuramate => UDP-N-acetylmuramoyl-L-alanine. ATP + UDP-N-acetylmuramate + L-Alanine <=> ADP + Orthophosphate + UDP-N-acetylmuramoyl-L-alanine (R03193, EC 6.3.2.8). Catalysed by UDP-N-acetylmuramate--alanine ligase: YGS_C1P1717.
UDP-N-acetylmuramoyl-L-alanine => UDP-N-acetylmuramoyl-L-alanyl-D-glutamate. ATP + UDP-N-acetylmuramoyl-L-alanine + D-Glutamate <=> ADP + Orthophosphate + UDP-N-acetylmuramoyl-L-alanyl-D-glutamate (R02783, EC 6.3.2.9). Catalysed by UDP-N-acetylmuramoylalanine--D-glutamate ligase: YGS_C1P1720.
UDP-N-acetylmuramoyl-L-alanyl-gamma-D-glutamyl-L-lysine + D-Alanyl-D-alanine => UDPMurNAc(oyl-L-Ala-D-gamma-Glu-L-Lys-D-Ala-D-Ala). ATP + UDP-N-acetylmuramoyl-L-alanyl-gamma-D-glutamyl-L-lysine + D-Alanyl-D-alanine <=> ADP + Orthophosphate + UDPMurNAc(oyl-L-Ala-D-gamma-Glu-L-Lys-D-Ala-D-Ala) (R04573, EC 6.3.2.10). Catalysed by UDP-N-acetylmuramoyl-tripeptide--D-alanyl-D-alanine ligase: YGS_C1P1722.
UDPMurNAc(oyl-L-Ala-D-gamma-Glu-L-Lys-D-Ala-D-Ala) + di-trans,poly-cis-Undecaprenyl phosphate => MurAc(oyl-L-Ala-D-gamma-Glu-L-Lys-D-Ala-D-Ala)-diphospho-undecaprenol. UDPMurNAc(oyl-L-Ala-D-gamma-Glu-L-Lys-D-Ala-D-Ala) + di-trans,poly-cis-Undecaprenyl phosphate <=> UMP + MurAc(oyl-L-Ala-D-gamma-Glu-L-Lys-D-Ala-D-Ala)-diphospho-undecaprenol (R05629, EC 2.7.8.13). Catalysed by phospho-N-acetylmuramoyl-pentapeptide-transferase: YGS_C1P1721.
MurAc(oyl-L-Ala-D-gamma-Glu-L-Lys-D-Ala-D-Ala)-diphospho-undecaprenol => Undecaprenyl-diphospho-N-acetylmuramoyl-(N-acetylglucosamine)-L-alanyl-gamma-D-glutamyl-L-lysyl-D-alanyl-D-alanine. MurAc(oyl-L-Ala-D-gamma-Glu-L-Lys-D-Ala-D-Ala)-diphospho-undecaprenol + UDP-N-acetyl-alpha-D-glucosamine <=> Undecaprenyl-diphospho-N-acetylmuramoyl-(N-acetylglucosamine)-L-alanyl-gamma-D-glutamyl-L-lysyl-D-alanyl-D-alanine + UDP (R05662, EC 2.4.1.227). Catalysed by UDP-N-acetylglucosamine--N-acetylmuramyl-(pentapeptide) pyrophosphoryl-undecaprenol N-acetylglucosamine transferase: YGS_C1P1718.
UDP-N-acetylmuramoyl-L-alanyl-D-glutamate => UDP-N-acetylmuramoyl-L-alanyl-gamma-D-glutamyl-meso-2,6-diaminopimelate. ATP + UDP-N-acetylmuramoyl-L-alanyl-D-glutamate + meso-2,6-Diaminoheptanedioate <=> ADP + Orthophosphate + UDP-N-acetylmuramoyl-L-alanyl-gamma-D-glutamyl-meso-2,6-diaminopimelate (R02788, EC 6.3.2.13). Catalysed by UDP-N-acetylmuramoyl-L-alanyl-D-glutamate--2,6-diaminopimelate ligase: YGS_C1P1723.
UDP-N-acetylmuramoyl-L-alanyl-gamma-D-glutamyl-meso-2,6-diaminopimelate + D-Alanyl-D-alanine => UDP-N-acetylmuramoyl-L-alanyl-D-glutamyl-6-carboxy-L-lysyl-D-alanyl-D-alanine. ATP + UDP-N-acetylmuramoyl-L-alanyl-gamma-D-glutamyl-meso-2,6-diaminopimelate + D-Alanyl-D-alanine <=> ADP + Orthophosphate + UDP-N-acetylmuramoyl-L-alanyl-D-glutamyl-6-carboxy-L-lysyl-D-alanyl-D-alanine (R04617, EC 6.3.2.10). Catalysed by UDP-N-acetylmuramoyl-tripeptide--D-alanyl-D-alanine ligase: YGS_C1P1722.
UDP-N-acetylmuramoyl-L-alanyl-D-glutamyl-6-carboxy-L-lysyl-D-alanyl-D-alanine + di-trans,poly-cis-Undecaprenyl phosphate => Undecaprenyl-diphospho-N-acetylmuramoyl-L-alanyl-D-glutamyl-meso-2,6-diaminopimeloyl-D-alanyl-D-alanine. UDP-N-acetylmuramoyl-L-alanyl-D-glutamyl-6-carboxy-L-lysyl-D-alanyl-D-alanine + di-trans,poly-cis-Undecaprenyl phosphate <=> UMP + Undecaprenyl-diphospho-N-acetylmuramoyl-L-alanyl-D-glutamyl-meso-2,6-diaminopimeloyl-D-alanyl-D-alanine (R05630, EC 2.7.8.13). Catalysed by phospho-N-acetylmuramoyl-pentapeptide-transferase: YGS_C1P1721.
Undecaprenyl-diphospho-N-acetylmuramoyl-L-alanyl-D-glutamyl-meso-2,6-diaminopimeloyl-D-alanyl-D-alanine => Undecaprenyl-diphospho-N-acetylmuramoyl-(N-acetylglucosamine)-L-alanyl-D-glutamyl-meso-2,6-diaminopimeloyl-D-alanyl-D-alanine. Undecaprenyl-diphospho-N-acetylmuramoyl-L-alanyl-D-glutamyl-meso-2,6-diaminopimeloyl-D-alanyl-D-alanine + UDP-N-acetyl-alpha-D-glucosamine <=> Undecaprenyl-diphospho-N-acetylmuramoyl-(N-acetylglucosamine)-L-alanyl-D-glutamyl-meso-2,6-diaminopimeloyl-D-alanyl-D-alanine + UDP (R05032, EC 2.4.1.227). Catalysed by UDP-N-acetylglucosamine--N-acetylmuramyl-(pentapeptide) pyrophosphoryl-undecaprenol N-acetylglucosamine transferase: YGS_C1P1718.
UDP-N-acetyl-3-(1-carboxyvinyl)-D-glucosamine => UDP-N-acetylmuramate. UDP-N-acetylmuramate + NADP+ <=> UDP-N-acetyl-3-(1-carboxyvinyl)-D-glucosamine + NADPH + H+ (R03192, EC 1.3.1.98). Catalysed by UDP-N-acetylmuramate dehydrogenase: YGS_C1P1715.
D-Alanine <=> D-Alanyl-D-alanine. ATP + 2 D-Alanine <=> ADP + Orthophosphate + D-Alanyl-D-alanine (R01150, EC 6.3.2.4). Catalysed by D-alanine-D-alanine ligase: YGS_C1P1714, YGS_C1P1869, YGS_C1P2944.
trans,trans-Farnesyl diphosphate => di-trans,poly-cis-Undecaprenyl diphosphate. trans,trans-Farnesyl diphosphate + 8 Isopentenyl diphosphate <=> di-trans,poly-cis-Undecaprenyl diphosphate + 8 Diphosphate (R06447, EC 2.5.1.31). Catalysed by undecaprenyl diphosphate synthase: YGS_C1P1587.
di-trans,poly-cis-Undecaprenyl diphosphate => di-trans,poly-cis-Undecaprenyl phosphate. di-trans,poly-cis-Undecaprenyl diphosphate + H2O <=> di-trans,poly-cis-Undecaprenyl phosphate + Orthophosphate (R05627, EC 3.6.1.27). Catalysed by undecaprenyl-diphosphatase: YGS_C1P2223, YGS_C2P0213.

Other genes on the map
YGS_C1P1724: cell division protein FtsI [K03587; EC 3.4.16.4]
YGS_C1P1719: cell division protein FtsW [K03588; EC 2.4.99.28]
YGS_C1P0981: monofunctional biosynthetic peptidoglycan transglycosylase [K03814; EC 2.4.99.28]
YGS_C1P0323: penicillin-binding protein 1A [K05366; EC 2.4.99.28, 3.4.16.4]
YGS_C1P2618: penicillin-binding protein 1A [K05366; EC 2.4.99.28, 3.4.16.4]
YGS_C1P2933: penicillin-binding protein 1A [K05366; EC 2.4.99.28, 3.4.16.4]
YGS_C1P0997: penicillin-binding protein 2 [K05515; EC 3.4.16.4]
YGS_C1P0996: rod shape determining protein RodA [K05837; EC 2.4.99.28]
YGS_C1P2349: rod shape determining protein RodA [K05837; EC 2.4.99.28]
YGS_C1P1136: D-alanyl-D-alanine carboxypeptidase [K07258; EC 3.4.16.4]
